MGYG000316505.gff (ParkinsonLab/ChickenGIT_modeling): L-lysine biosynthesis I
Organism: an organism or community that the file does not name
7 reactions and 5 genes.

1. ATP:L-aspartate 4-phosphotransferase (rxn00337_c0), EC 2.7.2.4
   ATP + L-Aspartate <-> ADP + 4-Phospho-L-aspartate  (cytosol)
   Genes: MGYG000316505_17_8455_7385

2. L-Aspartate-4-semialdehyde:NADP+ oxidoreductase (phosphorylating) (rxn01643_c0), EC 1.2.1.11
   Phosphate + NADP + L-Aspartate4-semialdehyde <-> H+ + NADPH + 4-Phospho-L-aspartate  (cytosol)
   Genes: MGYG000316505_13_20205_19450

3. L-Aspartate-4-semialdehyde hydro-lyase (adding pyruvate and cyclizing) (rxn01644_c0), EC 4.3.3.7, 4.2.1.52
   Pyruvate + L-Aspartate4-semialdehyde -> H2O + H+ + (2S,4S)-4-Hydroxy-2,3,4,5-tetrahydrodipicolinate  (cytosol)
   Genes: MGYG000316505_12_51132_50263

4. 2,3,4,5-Tetrahydrodipicolinate:NAD+ oxidoreductase (rxn02928_c0), EC 1.17.1.8, 1.3.1.26
   H+ + NADH + (2S,4S)-4-Hydroxy-2,3,4,5-tetrahydrodipicolinate -> H2O + NAD + tetrahydrodipicolinate  (cytosol)
   Genes: MGYG000316505_12_49524_48781

5. 2,3,4,5-Tetrahydrodipicolinate:NADP+ oxidoreductase (rxn02929_c0), EC 1.17.1.8, 1.3.1.26
   H+ + NADPH + (2S,4S)-4-Hydroxy-2,3,4,5-tetrahydrodipicolinate -> H2O + NADP + tetrahydrodipicolinate  (cytosol)
   Genes: MGYG000316505_12_49524_48781

6. LL-2,6-Diaminoheptanedioate 2-epimerase (rxn01974_c0), EC 5.1.1.7
   LL-2,6-Diaminopimelate <-> meso-2,6-Diaminopimelate  (cytosol)
   Genes: MGYG000316505_10_7613_6759

7. meso-2,6-diaminoheptanedioate carboxy-lyase (L-lysine-forming) (rxn00313_c0), EC 4.1.1.20
   H+ + meso-2,6-Diaminopimelate -> CO2 + L-Lysine  (cytosol)